P3_D2 (Mvgnu/glyclact): Nucleotide Salvage Pathway
Organism: an organism or community that the file does not name
107 reactions and 52 genes.
The model file names no subsystems; reactions are grouped by the subsystem or pathway that their identifiers have in BiGG, VMH, KEGG or MetaCyc, so a group may be only a fragment of its pathway.

1. Adenylate kinase, EC 2.7.4.3
   AMP + ATP <=> 2 ADP  (cytosol)
   Genes: HCFLCFEL_01861
   Rhea 12973, 12974; KEGG R00127; MetaNetX MNXR95450

2. Adenylate cyclase, EC 4.6.1.1
   ATP => CAMP + Diphosphate  (cytosol)
   Genes: HCFLCFEL_00435 or HCFLCFEL_02129
   Rhea 15389, 15390; KEGG R00089; MetaNetX MNXR95444

3. 3',5'-cyclic-nucleotide phosphodiesterase, EC 3.1.4.17, 3.1.4.53
   CAMP + H2O => AMP + H+  (cytosol)
   Genes: HCFLCFEL_00267
   Rhea 25277, 25278; KEGG R00191; MetaNetX MNXR95886

4. ADPribose diphosphatase, EC 3.6.1.13
   ADPribose + H2O => AMP + 2 H+ + Alpha-D-Ribose 5-phosphate  (cytosol)
   Genes: HCFLCFEL_00476 or HCFLCFEL_02095
   MetaNetX MNXR95480

5. Ap4A synthetase, EC 2.7.7
   2 ATP + H+ => P1,P4-Bis(5'-adenosyl) tetraphosphate + Diphosphate  (cytosol)
   Genes: HCFLCFEL_03578
   Rhea 34935, 34936; MetaNetX MNXR95858

6. Ap4A hydrolase, EC 3.6.1.41
   P1,P4-Bis(5'-adenosyl) tetraphosphate + H2O => 2 ADP + 2 H+  (cytosol)
   Rhea 24252, 24253; KEGG R00125; MetaNetX MNXR95856

7. ATP amine hydrolysis (spontaneous), EC 3.5.4.17, 3.5.4.18
   ATP + H2O + H+ => ITP + Ammonium  (cytosol)
   Genes: none (spontaneous)
   Rhea 13037, 13038; KEGG R00088; MetaNetX MNXR96130

8. Nucleoside-triphosphatase (ITP), EC 3.6.1.5
   H2O + ITP => H+ + IDP + Phosphate  (cytosol)
   Genes: HCFLCFEL_02771
   Rhea 28330, 28331; KEGG R00719; MetaNetX MNXR100892

9. Nucleoside triphosphate pyrophosphorylase (itp), EC 3.6.1.-, 3.6.1.8, 3.6.1.9
   H2O + ITP => H+ + IMP + Diphosphate  (cytosol)
   Genes: HCFLCFEL_03373
   Rhea 29399, 29400; KEGG R00720; MetaNetX MNXR102056

10. 5'-nucleotidase (IMP), EC 3.1.3.5, 3.1.3.99
   H2O + IMP => Inosine + Phosphate  (cytosol)
   Genes: HCFLCFEL_02935
   Rhea 27718, 27719; KEGG R01126; MetaNetX MNXR102030

11. Insosine kinase, EC 2.7.1.73
   ATP + Inosine => ADP + H+ + IMP  (cytosol)
   Rhea 21140, 21141; KEGG R01131; MetaNetX MNXR100845

12. Purine-nucleoside phosphorylase (Inosine), EC 2.4.2.1, 2.4.2.15
   Inosine + Phosphate <=> Hypoxanthine + Alpha-D-Ribose 1-phosphate  (cytosol)
   Genes: HCFLCFEL_00159 or HCFLCFEL_03393
   Rhea 27646, 27647; KEGG R01863; MetaNetX MNXR103347

13. Hypoxanthine phosphoribosyltransferase (Hypoxanthine), EC 2.4.2.8
   Hypoxanthine + 5-Phospho-alpha-D-ribose 1-diphosphate => IMP + Diphosphate  (cytosol)
   Genes: HCFLCFEL_01494 or HCFLCFEL_03588
   Rhea 17973, 17974; KEGG R01132; MetaNetX MNXR100752

14. Purine-nucleoside phosphorylase (Deoxyinosine), EC 2.4.2.1, 2.4.2.4
   Deoxyinosine + Phosphate <=> 2-Deoxy-D-ribose 1-phosphate + Hypoxanthine  (cytosol)
   Genes: HCFLCFEL_00159 or HCFLCFEL_03393
   Rhea 27750, 27751; KEGG R02748; MetaNetX MNXR103348

15. Deoxyuridine phosphorylase, EC 2.4.2.1, 2.4.2.2, 2.4.2.3, 2.4.2.4
   Deoxyuridine + Phosphate <=> 2-Deoxy-D-ribose 1-phosphate + Uracil  (cytosol)
   Genes: HCFLCFEL_00159
   Rhea 22824, 22825; KEGG R02484; MetaNetX MNXR97818

16. Purine-nucleoside phosphorylase (Deoxyadenosine), EC 2.4.2.1
   Deoxyadenosine + Phosphate <=> 2-Deoxy-D-ribose 1-phosphate + Adenine  (cytosol)
   Genes: HCFLCFEL_00159 or HCFLCFEL_03393
   Rhea 27742, 27743; KEGG R02557; MetaNetX MNXR103344

17. Purine-nucleoside phosphorylase (Deoxyguanosine), EC 2.4.2.1, 2.4.2.4
   Deoxyguanosine + Phosphate <=> 2-Deoxy-D-ribose 1-phosphate + Guanine  (cytosol)
   Genes: HCFLCFEL_00159
   Rhea 27738, 27739; KEGG R01969; MetaNetX MNXR103346

18. Thymidine phosphorylase, EC 2.4.2.2, 2.4.2.4
   Phosphate + Thymidine <=> 2-Deoxy-D-ribose 1-phosphate + Thymine  (cytosol)
   Genes: HCFLCFEL_03172
   Rhea 16037, 16038; KEGG R01570; MetaNetX MNXR104887

19. Guanine phosphoribosyltransferase, EC 2.4.2.22, 2.4.2.7, 2.4.2.8
   Guanine + 5-Phospho-alpha-D-ribose 1-diphosphate => GMP + Diphosphate  (cytosol)
   Genes: HCFLCFEL_00072 or HCFLCFEL_01494 or HCFLCFEL_03588
   Rhea 25424, 25425; KEGG R01229; MetaNetX MNXR100409

20. Guanylate kinase (GMP:ATP), EC 2.7.4.8
   ATP + GMP <=> ADP + GDP  (cytosol)
   Genes: HCFLCFEL_00833
   Rhea 20780, 20781; KEGG R00332; MetaNetX MNXR100144

21. 5'-nucleotidase (GMP), EC 3.1.3.5
   GMP + H2O => Guanosine + Phosphate  (cytosol)
   Genes: HCFLCFEL_02935 or HCFLCFEL_03413
   Rhea 27714, 27715; KEGG R01227; MetaNetX MNXR100381

22. Purine-nucleoside phosphorylase (Guanosine), EC 2.4.2.1, 2.4.2.15
   Guanosine + Phosphate <=> Guanine + Alpha-D-Ribose 1-phosphate  (cytosol)
   Genes: HCFLCFEL_00159 or HCFLCFEL_03393
   Rhea 13233, 13234; KEGG R02147; MetaNetX MNXR103345

23. Purine-nucleoside phosphorylase (Adenosine), EC 2.4.2.1
   Adenosine + Phosphate <=> Adenine + Alpha-D-Ribose 1-phosphate  (cytosol)
   Genes: HCFLCFEL_00159 or HCFLCFEL_03393
   Rhea 27642, 27643; KEGG R01561; MetaNetX MNXR103343

24. Adenine phosphoribosyltransferase, EC 2.4.2.7, 2.4.2.8
   Adenine + 5-Phospho-alpha-D-ribose 1-diphosphate => AMP + Diphosphate  (cytosol)
   Genes: HCFLCFEL_00072
   Rhea 16609, 16610; KEGG R00190; MetaNetX MNXR95482

25. Purine-nucleoside phosphorylase (Xanthosine), EC 2.4.2.-, 2.4.2.1
   Phosphate + Xanthosine <=> Alpha-D-Ribose 1-phosphate + Xanthine  (cytosol)
   Genes: HCFLCFEL_00159 or HCFLCFEL_03393
   Rhea 27638, 27639; KEGG R02297; MetaNetX MNXR103349

26. Pyrimidine-nucleoside phosphorylase (uracil), EC 2.4.2.2, 2.4.2.3
   Phosphate + Uridine <=> Alpha-D-Ribose 1-phosphate + Uracil  (cytosol)
   Rhea 24388, 24389; KEGG R01876; MetaNetX MNXR103377

27. Uracil phosphoribosyltransferase, EC 2.4.2.9
   5-Phospho-alpha-D-ribose 1-diphosphate + Uracil => Diphosphate + UMP  (cytosol)
   Genes: HCFLCFEL_00826 or HCFLCFEL_01296
   Rhea 13017, 13018; KEGG R00966; MetaNetX MNXR105142

28. 5'-nucleotidase (UMP), EC 3.1.3.5
   H2O + UMP => Phosphate + Uridine  (cytosol)
   Genes: HCFLCFEL_02935 or HCFLCFEL_03413
   Rhea 29359, 29360; KEGG R00963; MetaNetX MNXR102032

29. UMP kinase, EC 2.7.4.14, 2.7.4.22, 2.7.4.4
   ATP + UMP <=> ADP + UDP  (cytosol)
   Genes: HCFLCFEL_00993 and HCFLCFEL_02102
   Rhea 24400, 24401; KEGG R00158; MetaNetX MNXR105118

30. Xanthine phosphoribosyltransferase, EC 2.4.2.22, 2.4.2.8
   5-Phospho-alpha-D-ribose 1-diphosphate + Xanthine => Diphosphate + Xanthosine 5'-phosphate  (cytosol)
   Genes: HCFLCFEL_01494 or HCFLCFEL_03588
   Rhea 10800, 10801; KEGG R02142; MetaNetX MNXR105243

31. 5'-nucleotidase (XMP), EC 3.1.3.5
   H2O + Xanthosine 5'-phosphate => Phosphate + Xanthosine  (cytosol)
   Genes: HCFLCFEL_02935
   Rhea 28530, 28531; KEGG R02719; MetaNetX MNXR102029

32. Cytosine deaminase, EC 3.5.4.1
   Cytosine + H2O + H+ => Ammonium + Uracil  (cytosol)
   Genes: HCFLCFEL_01295
   Rhea 20605, 20606; KEGG R00974; MetaNetX MNXR96927

33. Cytidylate kinase (CMP), EC 2.7.4.14, 2.7.4.25
   ATP + CMP <=> ADP + CDP  (cytosol)
   Genes: HCFLCFEL_02102
   Rhea 11600, 11601; KEGG R00512; MetaNetX MNXR97047

34. Nucleoside-diphosphate kinase (ATP:CDP), EC 2.7.4.6
   ATP + CDP <=> ADP + CTP  (cytosol)
   Genes: HCFLCFEL_02248
   Rhea 25237, 25238; KEGG R00570; MetaNetX MNXR101936

35. Nucleoside-triphosphatase (CTP), EC 3.6.1.15, 3.6.1.5
   CTP + H2O => CDP + H+ + Phosphate  (cytosol)
   Genes: HCFLCFEL_02771 or HCFLCFEL_03374
   Rhea 29387, 29388; KEGG R00569; MetaNetX MNXR102045

36. Ribonucleoside-diphosphate reductase (CDP), EC 1.17.4.1
   CDP + Reduced thioredoxin => DCDP + H2O + Oxidized thioredoxin  (cytosol)
   Genes: HCFLCFEL_00508 or HCFLCFEL_00984 or HCFLCFEL_03828 or (HCFLCFEL_03826 and HCFLCFEL_03827)
   KEGG R02024; MetaNetX MNXR104064

37. Cytidylate kinase (dCMP), EC 2.7.4.13, 2.7.4.14, 2.7.4.25
   ATP + DCMP <=> ADP + DCDP  (cytosol)
   Genes: HCFLCFEL_02102
   Rhea 25094, 25095; KEGG R01665; MetaNetX MNXR97053

38. Nucleoside-diphosphate kinase (ATP:dCDP), EC 2.7.4.6
   ATP + DCDP <=> ADP + DCTP  (cytosol)
   Genes: HCFLCFEL_02248
   Rhea 27678, 27679; KEGG R02326; MetaNetX MNXR101939

39. DCTP deaminase, EC 3.5.4.13
   DCTP + H2O + H+ => DUTP + Ammonium  (cytosol)
   Genes: HCFLCFEL_00710
   Rhea 22680, 22681; KEGG R02325; MetaNetX MNXR97201

40. DUTP diphosphatase, EC 3.6.1.-, 3.6.1.23, 3.6.1.9
   DUTP + H2O => DUMP + H+ + Diphosphate  (cytosol)
   Genes: HCFLCFEL_00476 or HCFLCFEL_03525 or HCFLCFEL_03594
   Rhea 10248, 10249; KEGG R02100; MetaNetX MNXR97822

41. Thymidylate synthase, EC 2.1.1.45
   DUMP + 5,10-Methylenetetrahydrofolate => 7,8-Dihydrofolate + DTMP  (cytosol)
   Genes: HCFLCFEL_01229
   Rhea 12104, 12105; KEGG R02101; MetaNetX MNXR104889

42. DTMP kinase, EC 2.7.4.12, 2.7.4.13, 2.7.4.9
   ATP + DTMP <=> ADP + DTDP  (cytosol)
   Genes: HCFLCFEL_02020
   Rhea 13517, 13518; KEGG R02094; MetaNetX MNXR97804

43. Nucleoside-diphosphate kinase (ATP:dTDP), EC 2.7.4.6
   ATP + DTDP <=> ADP + DTTP  (cytosol)
   Genes: HCFLCFEL_02248
   Rhea 27682, 27683; KEGG R02093; MetaNetX MNXR101937

44. Nucleoside triphosphate pyrophosphorylase (dttp), EC 3.6.1.19, 3.6.1.9
   DTTP + H2O => DTMP + H+ + Diphosphate  (cytosol)
   Genes: HCFLCFEL_00476 or HCFLCFEL_03389 or HCFLCFEL_03594 or HCFLCFEL_03627
   Rhea 28534, 28535; KEGG R11323; MetaNetX MNXR97809

45. 5'-nucleotidase (dTMP), EC 3.1.3.35, 3.1.3.5, 3.1.3.89
   DTMP + H2O => Phosphate + Thymidine  (cytosol)
   Genes: HCFLCFEL_02935
   Rhea 11080, 11081; KEGG R01569; MetaNetX MNXR102035

46. Thymidine kinase (ATP:thymidine), EC 2.7.1.145, 2.7.1.21
   ATP + Thymidine => ADP + DTMP + H+  (cytosol)
   Genes: HCFLCFEL_01970
   Rhea 19129, 19130; KEGG R01567; MetaNetX MNXR104885

47. RE2954
   DTDP + H+ + Phosphoenolpyruvate => DTTP + Pyruvate  (cytosol)

48. Uridylate kinase (dUMP), EC 2.7.4.13, 2.7.4.4, 2.7.4.9
   ATP + DUMP <=> ADP + DUDP  (cytosol)
   Rhea 30655, 30656; KEGG R02098; MetaNetX MNXR105160

49. Nucleoside-diphosphate kinase (ATP:dUDP), EC 2.7.4.6
   ATP + DUDP <=> ADP + DUTP  (cytosol)
   Genes: HCFLCFEL_02248
   Rhea 28582, 28583; KEGG R02331; MetaNetX MNXR101938

50. Nucleoside triphosphate pyrophosphorylase (dctp), EC 3.6.1.12, 3.6.1.65, 3.6.1.9
   DCTP + H2O => DCMP + H+ + Diphosphate  (cytosol)
   Genes: HCFLCFEL_00272 or HCFLCFEL_00476 or HCFLCFEL_02040 or HCFLCFEL_03594 or HCFLCFEL_03627
   Rhea 22636, 22637; KEGG R01668; MetaNetX MNXR97203

51. 5'-nucleotidase (dCMP), EC 3.1.3.5, 3.1.3.89
   DCMP + H2O => Deoxycytidine + Phosphate  (cytosol)
   Genes: HCFLCFEL_02935
   Rhea 29363, 29364; KEGG R01664; MetaNetX MNXR102033

52. Ribonucleoside-diphosphate reductase (CDP) (glutaredoxin)
   CDP + Glutaredoxin (reduced) => DCDP + Glutaredoxin (oxidized) + H2O  (cytosol)
   Genes: HCFLCFEL_03826 and HCFLCFEL_03827
   MetaNetX MNXR104065

53. Nucleoside triphosphate pyrophosphorylase (ctp), EC 3.6.1.65, 3.6.1.8, 3.6.1.9
   CTP + H2O => CMP + H+ + Diphosphate  (cytosol)
   Genes: HCFLCFEL_00272 or HCFLCFEL_02040 or HCFLCFEL_03627
   Rhea 27762, 27763; KEGG R00515; MetaNetX MNXR102053

54. Ribonucleoside triphosphate reductase  CTP, EC 1.17.4.2
   CTP + Reduced thioredoxin => DCTP + H2O + Oxidized thioredoxin  (cytosol)
   Genes: HCFLCFEL_03828
   KEGG R02022; MetaNetX MNXR104076

55. Deoxyuridine kinase (ATP:Deoxyuridine), EC 2.7.1.145, 2.7.1.21
   ATP + Deoxyuridine => ADP + DUMP + H+  (cytosol)
   Genes: HCFLCFEL_01970
   Rhea 28206, 28207; KEGG R02099; MetaNetX MNXR97817

56. GTP diphosphohydrolase, EC 3.6.1.5
   GTP + 2 H2O => GMP + 2 H+ + 2 Phosphate  (cytosol)
   Genes: HCFLCFEL_00804
   MetaNetX MNXR100458

57. GTP amine hydrolysis (spontaneous)
   GTP + H2O + H+ => Ammonium + XTP  (cytosol)
   Genes: none (spontaneous)
   MetaNetX MNXR100459

58. Nucleoside triphosphate pyrophosphorylase (xtp), EC 3.6.1.-, 3.6.1.66
   H2O + XTP => H+ + Diphosphate + Xanthosine 5'-phosphate  (cytosol)
   Genes: HCFLCFEL_03373
   Rhea 28610, 28611; KEGG R02720; MetaNetX MNXR102051

59. Guanylate cyclase, EC 4.6.1.1, 4.6.1.2
   GTP => 3',5'-Cyclic GMP + Diphosphate  (cytosol)
   Genes: HCFLCFEL_02067 or HCFLCFEL_02129
   Rhea 13665, 13666; KEGG R00434; MetaNetX MNXR100463

60. 3',5'-cyclic-nucleotide phosphodiesterase, EC 3.1.4.17, 3.1.4.35
   3',5'-Cyclic GMP + H2O => GMP + H+  (cytosol)
   Genes: HCFLCFEL_00267
   Rhea 16957, 16958; KEGG R01234; MetaNetX MNXR100078

61. Nucleoside diphosphatase  GDP, EC 3.6.1.42, 3.6.1.5, 3.6.1.6
   GDP + H2O => GMP + H+ + Phosphate  (cytosol)
   Genes: HCFLCFEL_03359
   Rhea 22156, 22157; KEGG R00328; MetaNetX MNXR101928

62. Nucleoside-diphosphate kinase (ATP:GDP), EC 2.7.4.6
   ATP + GDP <=> ADP + GTP  (cytosol)
   Genes: HCFLCFEL_02248
   Rhea 27686, 27687; KEGG R00330; MetaNetX MNXR96119

63. Nucleoside-diphosphate kinase (ATP:UDP), EC 2.7.4.6
   ATP + UDP <=> ADP + UTP  (cytosol)
   Genes: HCFLCFEL_02248
   Rhea 25098, 25099; KEGG R00156; MetaNetX MNXR101935

64. Nucleoside triphosphate pyrophosphorylase (utp), EC 3.6.1.8, 3.6.1.9
   H2O + UTP => H+ + Diphosphate + UMP  (cytosol)
   Genes: HCFLCFEL_03389 or HCFLCFEL_03627
   Rhea 29395, 29396; KEGG R00662; MetaNetX MNXR102055

65. Ribonucleoside triphosphate reductase  UTP, EC 1.17.4.2
   Reduced thioredoxin + UTP => DUTP + H2O + Oxidized thioredoxin  (cytosol)
   Genes: HCFLCFEL_03828
   KEGG R02023; MetaNetX MNXR104079

66. Nicotinate-nucleotide adenylyltransferase, EC 2.7.7.1, 2.7.7.18
   ATP + H+ + Nicotinate D-ribonucleotide <=> Deamino-NAD+ + Diphosphate  (cytosol)
   Genes: HCFLCFEL_02258
   Rhea 22860, 22861; KEGG R03005; MetaNetX MNXR101978

67. 5'-nucleotidase (XMP), EC 3.1.3.5
   H2O + Xanthosine 5'-phosphate => Phosphate + Xanthosine  (periplasm)
   Genes: HCFLCFEL_02935
   Rhea 28530, 28531; KEGG R02719; MetaNetX MNXR102029

68. 5'-nucleotidase (IMP), EC 3.1.3.5, 3.1.3.99
   H2O + IMP => Inosine + Phosphate  (periplasm)
   Genes: HCFLCFEL_02935
   Rhea 27718, 27719; KEGG R01126; MetaNetX MNXR102030

69. 5'-nucleotidase (dIMP) (periplasm)
   DIMP C10H12N4O7P + H2O => Deoxyinosine + Phosphate  (periplasm)
   Genes: HCFLCFEL_02935
   Rhea 29383, 29384; MetaNetX MNXR102031

70. 5'-nucleotidase (dUMP), EC 3.1.3.5, 3.1.3.89
   DUMP + H2O => Deoxyuridine + Phosphate  (periplasm)
   Genes: HCFLCFEL_02935
   Rhea 29355, 29356; KEGG R02102; MetaNetX MNXR102028

71. 5'-nucleotidase (UMP), EC 3.1.3.5
   H2O + UMP => Phosphate + Uridine  (periplasm)
   Genes: HCFLCFEL_02935
   Rhea 29359, 29360; KEGG R00963; MetaNetX MNXR102032

72. 5'-nucleotidase (dCMP), EC 3.1.3.5, 3.1.3.89
   DCMP + H2O => Deoxycytidine + Phosphate  (periplasm)
   Genes: HCFLCFEL_02935
   Rhea 29363, 29364; KEGG R01664; MetaNetX MNXR102033

73. 5'-nucleotidase (CMP), EC 3.1.3.5, 3.1.3.91
   CMP + H2O => Cytidine + Phosphate  (cytosol)
   Genes: HCFLCFEL_02935 or HCFLCFEL_03413
   Rhea 29367, 29368; KEGG R00511; MetaNetX MNXR102034

74. Cytidine deaminase, EC 3.5.4.5
   Cytidine + H2O + H+ => Ammonium + Uridine  (cytosol)
   Genes: HCFLCFEL_03171
   Rhea 16069, 16070; KEGG R01878; MetaNetX MNXR97039

75. 5'-nucleotidase (CMP), EC 3.1.3.5, 3.1.3.91
   CMP + H2O => Cytidine + Phosphate  (periplasm)
   Genes: HCFLCFEL_02935
   Rhea 29367, 29368; KEGG R00511; MetaNetX MNXR102034

76. 5'-nucleotidase (dTMP), EC 3.1.3.35, 3.1.3.5, 3.1.3.89
   DTMP + H2O => Phosphate + Thymidine  (periplasm)
   Genes: HCFLCFEL_02935
   Rhea 11080, 11081; KEGG R01569; MetaNetX MNXR102035

77. 5'-nucleotidase (dAMP), EC 3.1.3.5, 3.1.3.89
   DAMP + H2O => Deoxyadenosine + Phosphate  (periplasm)
   Genes: HCFLCFEL_02935
   Rhea 29371, 29372; KEGG R02088; MetaNetX MNXR102036

78. 5'-nucleotidase (AMP), EC 3.1.3.5
   AMP + H2O => Adenosine + Phosphate  (cytosol)
   Genes: HCFLCFEL_02935 or HCFLCFEL_03413
   Rhea 29375, 29376; KEGG R00183; MetaNetX MNXR102037

79. Adenosine deaminase, EC 3.5.4.4
   Adenosine + H2O + H+ => Inosine + Ammonium  (cytosol)
   Genes: HCFLCFEL_03173
   Rhea 24408, 24409; KEGG R01560; MetaNetX MNXR95432

80. 5'-nucleotidase (AMP), EC 3.1.3.5
   AMP + H2O => Adenosine + Phosphate  (periplasm)
   Genes: HCFLCFEL_02935
   Rhea 29375, 29376; KEGG R00183; MetaNetX MNXR102037

81. 5'-nucleotidase (dGMP), EC 3.1.3.5, 3.1.3.89
   DGMP + H2O => Deoxyguanosine + Phosphate  (periplasm)
   Genes: HCFLCFEL_02935
   Rhea 29379, 29380; KEGG R01968; MetaNetX MNXR102038

82. 5'-nucleotidase (GMP), EC 3.1.3.5
   GMP + H2O => Guanosine + Phosphate  (periplasm)
   Genes: HCFLCFEL_02935
   Rhea 27714, 27715; KEGG R01227; MetaNetX MNXR100381

83. Nucleoside-triphosphatase (GTP), EC 3.6.1.15, 3.6.1.5, 3.6.5.1, 3.6.5.2, 3.6.5.3, 3.6.5.4, 3.6.5.5, 3.6.5.6
   GTP + H2O => GDP + H+ + Phosphate  (cytosol)
   Genes: HCFLCFEL_01208 or HCFLCFEL_01276 or HCFLCFEL_01819 or HCFLCFEL_02771 or (HCFLCFEL_01820 and HCFLCFEL_03796)
   Rhea 19669, 19670; KEGG R00335; MetaNetX MNXR102043

84. Nucleoside triphosphate pyrophosphorylase (gtp), EC 3.6.1.-, 3.6.1.8, 3.6.1.9
   GTP + H2O => GMP + H+ + Diphosphate  (cytosol)
   Genes: HCFLCFEL_00476 or HCFLCFEL_03627
   Rhea 29391, 29392; KEGG R00426; MetaNetX MNXR102052

85. Nucleoside triphosphate pyrophosphorylase (atp), EC 3.6.1.8, 3.6.1.9
   ATP + H2O => AMP + H+ + Diphosphate  (cytosol)
   Genes: HCFLCFEL_03627
   Rhea 14245, 14246; KEGG R00087; MetaNetX MNXR102054

86. Nucleoside triphosphate tripolyhydrolase
   GTP + H2O => Guanosine + Inorganic triphosphate  (cytosol)
   Genes: HCFLCFEL_02339
   Rhea 30559, 30560; MetaNetX MNXR102058

87. Pyruvate kinase(2), EC 2.7.1.40
   H+ + Phosphoenolpyruvate + UDP => Pyruvate + UTP  (cytosol)
   KEGG R00659; MetaNetX MNXR103372

88. Ribonucleoside-diphosphate reductase (ADP), EC 1.17.4.1
   ADP + Reduced thioredoxin => DADP + H2O + Oxidized thioredoxin  (cytosol)
   Genes: HCFLCFEL_00508 or HCFLCFEL_00984 or HCFLCFEL_03828 or (HCFLCFEL_03826 and HCFLCFEL_03827)
   KEGG R02017; MetaNetX MNXR104060

89. Deoxyadenylate kinase, EC 2.7.4.11, 2.7.4.13, 2.7.4.3
   ATP + DAMP <=> ADP + DADP  (cytosol)
   Genes: HCFLCFEL_01861
   Rhea 23100, 23101; KEGG R01547; MetaNetX MNXR96117

90. Nucleoside-diphosphate kinase (ATP:dADP), EC 2.7.4.6
   ATP + DADP <=> ADP + DATP  (cytosol)
   Genes: HCFLCFEL_02248
   Rhea 27674, 27675; KEGG R01137; MetaNetX MNXR101940

91. DATP amine hydrolysis (spontaneous)
   DATP + H2O + H+ => DITP(4-) + Ammonium  (cytosol)
   Genes: none (spontaneous)
   MetaNetX MNXR97174

92. Nucleoside triphosphate pyrophosphorylase (ditp), EC 3.6.1.-, 3.6.1.66
   DITP(4-) + H2O => DIMP C10H12N4O7P + H+ + Diphosphate  (cytosol)
   Genes: HCFLCFEL_03373
   Rhea 28342, 28343; KEGG R03531; MetaNetX MNXR102050

93. 5'-nucleotidase (dIMP)
   DIMP C10H12N4O7P + H2O => Deoxyinosine + Phosphate  (cytosol)
   Rhea 29383, 29384; MetaNetX MNXR102031

94. Nucleoside triphosphate pyrophosphorylase (datp), EC 3.6.1.19, 3.6.1.9
   DATP + H2O => DAMP + H+ + Diphosphate  (cytosol)
   Genes: HCFLCFEL_03627
   Rhea 28334, 28335; MetaNetX MNXR97173

95. 5'-nucleotidase (dAMP), EC 3.1.3.5, 3.1.3.89
   DAMP + H2O => Deoxyadenosine + Phosphate  (cytosol)
   Genes: HCFLCFEL_02935
   Rhea 29371, 29372; KEGG R02088; MetaNetX MNXR102036

96. Ribonucleoside-diphosphate reductase (ADP) (glutaredoxin)
   ADP + Glutaredoxin (reduced) => DADP + Glutaredoxin (oxidized) + H2O  (cytosol)
   Genes: HCFLCFEL_03826 and HCFLCFEL_03827
   MetaNetX MNXR104061

97. Ribonucleoside-diphosphate reductase (GDP), EC 1.17.4.1
   GDP + Reduced thioredoxin => DGDP + H2O + Oxidized thioredoxin  (cytosol)
   Genes: HCFLCFEL_00508 or HCFLCFEL_00984 or HCFLCFEL_03828 or (HCFLCFEL_03826 and HCFLCFEL_03827)
   KEGG R02019; MetaNetX MNXR104062

98. Deoxyguanylate kinase (dGMP:ATP), EC 2.7.4.12, 2.7.4.13, 2.7.4.8
   ATP + DGMP <=> ADP + DGDP  (cytosol)
   Genes: HCFLCFEL_00833
   Rhea 12697, 12698; KEGG R02090; MetaNetX MNXR97320

99. Nucleoside-diphosphate kinase (ATP:dGDP), EC 2.7.4.6
   ATP + DGDP <=> ADP + DGTP  (cytosol)
   Genes: HCFLCFEL_02248
   Rhea 27690, 27691; KEGG R01857; MetaNetX MNXR96118

100. Nucleoside triphosphate pyrophosphorylase (dgtp), EC 3.6.1.-, 3.6.1.19, 3.6.1.9
   DGTP + H2O => DGMP + H+ + Diphosphate  (cytosol)
   Genes: HCFLCFEL_00476 or HCFLCFEL_03627
   Rhea 28362, 28363; KEGG R01855; MetaNetX MNXR102049

101. 5'-nucleotidase (dGMP), EC 3.1.3.5, 3.1.3.89
   DGMP + H2O => Deoxyguanosine + Phosphate  (cytosol)
   Genes: HCFLCFEL_02935
   Rhea 29379, 29380; KEGG R01968; MetaNetX MNXR102038

102. Nucleoside triphosphate tripolyhydrolase, EC 3.1.5.1
   DGTP + H2O => Deoxyguanosine + Inorganic triphosphate  (cytosol)
   Genes: HCFLCFEL_02339
   Rhea 15193, 15194; KEGG R01856; MetaNetX MNXR102057

103. Ribonucleoside-diphosphate reductase (GDP) (glutaredoxin)
   GDP + Glutaredoxin (reduced) => DGDP + Glutaredoxin (oxidized) + H2O  (cytosol)
   Genes: HCFLCFEL_03826 and HCFLCFEL_03827
   MetaNetX MNXR104063

104. Ribonucleoside-diphosphate reductase (UDP), EC 1.17.4.1
   Reduced thioredoxin + UDP => DUDP + H2O + Oxidized thioredoxin  (cytosol)
   Genes: HCFLCFEL_00508 or HCFLCFEL_00984 or HCFLCFEL_03828 or (HCFLCFEL_03826 and HCFLCFEL_03827)
   KEGG R02018; MetaNetX MNXR104066

105. Ribonucleoside-diphosphate reductase (UDP) (glutaredoxin)
   Glutaredoxin (reduced) + UDP => DUDP + Glutaredoxin (oxidized) + H2O  (cytosol)
   Genes: HCFLCFEL_03826 and HCFLCFEL_03827
   MetaNetX MNXR104067

106. Ribonucleoside triphosphate reductase  ATP, EC 1.17.4.2
   ATP + Reduced thioredoxin => DATP + H2O + Oxidized thioredoxin  (cytosol)
   Genes: HCFLCFEL_03828
   KEGG R02014; MetaNetX MNXR104070

107. Ribonucleoside triphosphate reductase  GTP, EC 1.17.4.2
   GTP + Reduced thioredoxin => DGTP + H2O + Oxidized thioredoxin  (cytosol)
   Genes: HCFLCFEL_03828
   KEGG R02020; MetaNetX MNXR104073

Genes: HCFLCFEL_03173, HCFLCFEL_01861, HCFLCFEL_00435, HCFLCFEL_02129, HCFLCFEL_00476, HCFLCFEL_02095, HCFLCFEL_00072, HCFLCFEL_03578, HCFLCFEL_01295, HCFLCFEL_03171, HCFLCFEL_02102, HCFLCFEL_00710, HCFLCFEL_00833, HCFLCFEL_02020, HCFLCFEL_01970, HCFLCFEL_00159, HCFLCFEL_03525, HCFLCFEL_03594, HCFLCFEL_00804, HCFLCFEL_02067, HCFLCFEL_01494, HCFLCFEL_03588, HCFLCFEL_03359, HCFLCFEL_02248, HCFLCFEL_02258, HCFLCFEL_02935, HCFLCFEL_03413, HCFLCFEL_02771, HCFLCFEL_01208, HCFLCFEL_01276, HCFLCFEL_01819, HCFLCFEL_01820, HCFLCFEL_03796, HCFLCFEL_03374, HCFLCFEL_03627, HCFLCFEL_03373, HCFLCFEL_00272, HCFLCFEL_02040, HCFLCFEL_03389, HCFLCFEL_02339, HCFLCFEL_00267, HCFLCFEL_03393, HCFLCFEL_00508, HCFLCFEL_00984, HCFLCFEL_03828, HCFLCFEL_03826, HCFLCFEL_03827, HCFLCFEL_03172, HCFLCFEL_01229, HCFLCFEL_00993, HCFLCFEL_00826, HCFLCFEL_01296